# Cardiolipin Biosynthesis CL(16:1(9Z)/22:5(4Z,7Z,10Z,13Z,16Z)/18:1(9Z)/18:2(9Z,12Z)) (SMP0288776)

Organism: Mus musculus
Category: Metabolite Pathway / Metabolic

## Reactions among these elements
1. Dihydroxyacetone phosphate + NADH => Glycerol 3-phosphate + NAD; catalysed by Glycerol-3-phosphate dehydrogenase [NAD(+)], cytoplasmic (Gpd1)
2. LysoPA(16:1(9Z)/0:0) + Osbondoyl-CoA => PA(16:1(9Z)/22:5(4Z,7Z,10Z,13Z,16Z)) + Coenzyme A; catalysed by 1-Acyl-sn-glycerol-3-phosphate acyltransferase epsilon (Agpat5)
3. Cytidine triphosphate + PA(16:1(9Z)/22:5(4Z,7Z,10Z,13Z,16Z)) => Pyrophosphate + CDP-DG(16:1(9Z)/22:5(4Z,7Z,10Z,13Z,16Z)); catalysed by Phosphatidate cytidylyltransferase 2 (Cds2)
4. CDP-DG(16:1(9Z)/22:5(4Z,7Z,10Z,13Z,16Z)) + Glycerol 3-phosphate => PGP(16:1(9Z)/22:5(4Z,7Z,10Z,13Z,16Z)) + Cytidine monophosphate; catalysed by CDP-diacylglycerol--glycerol-3-phosphate 3-phosphatidyltransferase, mitochondrial (Pgs1)

## Proteins
Glycerol-3-phosphate dehydrogenase [NAD(+)], cytoplasmic (Gpd1, P13707); Glycerol-3-phosphate dehydrogenase [NAD(+)], cytoplasmic (Gpd1, Q5DTS5); 1-Acyl-sn-glycerol-3-phosphate acyltransferase epsilon (Agpat5, Q9D1E8); 1-acyl-sn-glycerol-3-phosphate acyltransferase epsilon (Agpat5, Q8CGN6); Phosphatidate cytidylyltransferase 2 (Cds2, Q99L43); Phosphatidate cytidylyltransferase 2 (Cds2, Q6NSU1); CDP-diacylglycerol--glycerol-3-phosphate 3-phosphatidyltransferase, mitochondrial (Pgs1, Q8BHF7); CDP-diacylglycerol--glycerol-3-phosphate 3-phosphatidyltransferase, mitochondrial (Pgs1, Q8R4R7); Phosphatidylglycerophosphatase and protein-tyrosine phosphatase 1 (Ptpmt1, Q66GT5); Phosphatidylglycerophosphatase and protein-tyrosine phosphatase 1 (Ptpmt1, Q9D622); Glycerol-3-phosphate acyltransferase; Cardiolipin synthase

## Genes in the diagram
Gpam, Crls1

## Metabolites
CDP-DG(16:1(9Z)/22:5(4Z,7Z,10Z,13Z,16Z)); CDP-DG(18:1(9Z)/18:2(9Z,12Z)); Coenzyme A; Cytidine monophosphate; Cytidine triphosphate; Dihydroxyacetone phosphate; Glycerol 3-phosphate; Hydrogen Ion; LysoPA(16:1(9Z)/0:0); NAD; NADH; Osbondoyl-CoA; PA(16:1(9Z)/22:5(4Z,7Z,10Z,13Z,16Z)); PG(16:0/16:0); PGP(16:1(9Z)/22:5(4Z,7Z,10Z,13Z,16Z)); Phosphate; Pyrophosphate; Water

## Summary
Cardiolipin (CL) is an important component of the inner mitochondrial membrane where it constitutes about 20% of the total lipid composition. It is essential for the optimal function of numerous enzymes that are involved in mitochondrial energy metabolism (Wikipedia). Cardiolipin biosynthesis occurs mainly in the mitochondria, but there also exists an alternative synthesis route for CDP-diacylglycerol that takes place in the endoplasmic reticulum. This second route may supplement this pathway. All membrane-localized enzymes are coloured dark green in the image. First, dihydroxyacetone phosphate (or glycerone phosphate) from glycolysis is used by the cytosolic enzyme glycerol-3-phosphate dehydrogenase [NAD(+)] to synthesize sn-glycerol 3-phosphate. Second, the mitochondrial outer membrane enzyme glycerol-3-phosphate acyltransferase esterifies an acyl-group to the sn-1 position of sn-glycerol 3-phosphate to form 1-acyl-sn-glycerol 3-phosphate (lysophosphatidic acid or LPA). Third, the enzyme 1-acyl-sn-glycerol-3-phosphate acyltransferase converts LPA into phosphatidic acid (PA or 1,2-diacyl-sn-glycerol 3-phosphate) by esterifying an acyl-group to the sn-2 position of the glycerol backbone. PA is then transferred to the inner mitochondrial membrane to continue cardiolipin synthesis. Fourth, magnesium-dependent phosphatidate cytidylyltransferase catalyzes the conversion of PA into CDP-diacylglycerol. Fifth, CDP-diacylglycerol--glycerol-3-phosphate 3-phosphatidyltransferase synthesizes phosphatidylglycerophosphate (PGP). Sixth, phosphatidylglycerophosphatase and protein-tyrosine phosphatase dephosphorylates PGP to form phosphatidylglycerol (PG). Last, cardiolipin synthase catalyzes the synthesis of cardiolipin by transferring a phosphatidyl group from a second CDP-diacylglycerol to PG. It requires a divalent metal cation cofactor.

## References
PMID 3027100, PMID 3755721, PMID 3015943, PMID 1721057, PMID 16682971, PMID 16141072